AGORA2 Bacteroides uniformis dnLKV2: genome-scale metabolic model of Bacteroides uniformis dnLKV2 (version 2.01)
AGORA2 reconstructs the metabolism of human-associated microbes: drafts from KBase/ModelSEED refined with the DEMETER pipeline (Heinken et al. 2023, PMID 36658342).

The model has 3053 reactions, 2727 metabolites and 1151 genes. Metabolites by compartment: cytosol 1795, extracellular space 466, periplasm 466.

Subsystems (reactions, genes):
- Transport, periplasmatic: 905, 0
- Exchange/demand reaction: 481, 113
- Drug metabolism: 356, 5
- Glycerophospholipid metabolism: 136, 49
- Fatty acid synthesis: 108, 18
- Nucleotide interconversion: 58, 47
- Xenobiotics metabolism: 40, 26
- Cell wall biosynthesis: 39, 35
- Folate metabolism: 32, 45
- Starch and sucrose metabolism: 31, 68
- Lipopolysaccharide biosynthesis: 30, 21
- Glycolysis/gluconeogenesis: 28, 52
- Pentose and glucuronate interconversions: 27, 59
- Arginine and proline metabolism: 26, 40
- Valine, leucine, and isoleucine metabolism: 26, 17
- Vitamin B12 metabolism: 26, 21
- Pentose phosphate pathway: 25, 43
- Fructose and mannose metabolism: 24, 54
- Aminosugar metabolism: 22, 52
- Pyruvate metabolism: 20, 25
- Methionine and cysteine metabolism: 20, 25
- Glycine, serine, alanine, and threonine metabolism: 20, 25
- Phenylalanine metabolism: 20, 23
- Peptide metabolism: 19, 5
- Plant polysaccharide degradation: 18, 18
- NAD metabolism: 18, 24
- Biotin metabolism: 17, 8
- Histidine metabolism: 17, 22
- Pyrimidine catabolism: 17, 18
- Citric acid cycle: 17, 20
- Ubiquinone and other terpenoid-quinone biosynthesis: 16, 6
- Reactions with no subsystem: 16, 7
- Terpenoid backbone biosynthesis: 16, 17
- Vitamin B6 metabolism: 15, 17
- Miscellaneous: 15, 24
- Fatty acid oxidation: 15, 11
- Tryptophan metabolism: 14, 15
- Purine catabolism: 14, 12
- Galactose metabolism: 14, 50
- CoA synthesis: 13, 14
- Vitamin B2 metabolism: 13, 14
- Lysine metabolism: 12, 14
- Inositol phosphate metabolism: 12, 13
- Propanoate metabolism: 12, 28
- Purine synthesis: 12, 15
- Thiamine metabolism: 12, 20
- Tyrosine metabolism: 11, 20
- Glutamate metabolism: 11, 21
- Pyrimidine synthesis: 11, 19
- Alanine and aspartate metabolism: 10, 14
- Flavonoid, isoflavonoid, and polyphenol metabolism: 10, 11
- Urea cycle: 9, 12
- Beta-alanine metabolism: 7, 12
- N-glycan degradation: 7, 69
- Nucleotide sugar metabolism: 7, 18
- Sulfur metabolism: 6, 9
- Sphingolipid metabolism: 6, 62
- Bile acid metabolism: 6, 2
- Caffeine metabolism: 5, 2
- Cholesterol metabolism: 5, 4
- Methane metabolism: 4, 6
- Nucleotide salvage pathway: 4, 5
- Benzoate degradation: 4, 4
- Glyoxylate and dicarboxylate metabolism: 4, 7
- Vitamin A metabolism: 4, 4
- Unassigned: 4, 10
- Others: 4, 5
- Ascorbate and aldarate metabolism: 3, 7
- Zeatin biosynthesis: 3, 3
- Cyanoamino acid metabolism: 3, 5
- Aminobenzoate degradation: 3, 11
- Glutathione metabolism: 3, 6
- Steroid metabolism: 3, 6
- Squalene and cholesterol synthesis: 3, 7
- Geraniol degradation: 3, 6
- Xylene degradation: 3, 2
- Tropane, piperidine and pyridine alkaloid biosynthesis: 2, 1
- Atrazine degradation: 2, 2
- Butanoate metabolism: 2, 3
- Vitamin C metabolism: 2, 1
- Bile acid synthesis: 2, 2
- Naphthalene degradation: 2, 2
- Taurine and hypotaurine metabolism: 2, 2
- Histone phosphorylation: 2, 4
- Limonene and pinene degradation: 2, 2
- Oxidative phosphorylation: 2, 0
- ROS detoxification: 2, 3
- D-Arginine and D-ornithine metabolism: 2, 1
- Ether lipid metabolism: 1, 1
- Stilbene, coumarine and lignin synthesis: 1, 3
- C5-branched dibasic acid metabolism: 1, 1
- Toluene degradation: 1, 1
- Nicotine degradation: 1, 1
- Heme synthesis: 1, 1
- Heparan sulfate degradation: 1, 5
- tRNA Charging: 1, 1
- Tetrahydrobiopterin metabolism: 1, 1
- Nitrogen metabolism: 1, 2
- Glycosphingolipid metabolism: 1, 33
- Primary amine metabolism: 1, 1
- Chloroalkane and chloroalkene degradation: 1, 1
- O-glycan degradation: 1, 27
- Oxalate metabolism: 1, 1
- Carbon fixation in photosynthetic organisms: 1, 1
- Isoquinoline alkaloid biosynthesis: 1, 1
- Selenoamino acid metabolism: 1, 1
- CoA catabolism: 1, 2